One subsystem of KBase model GCF_000147355.1, a genome-scale metabolic model of Sulfurimonas autotrophica DSM 16294: 101 reactions and 13 genes.
The model file names no subsystems; reactions are grouped by the subsystem or pathway that their identifiers have in BiGG, VMH, KEGG or MetaCyc, so a group may be only a fragment of its pathway.

1. diacylglycerol kinase (n-C14:1), EC 2.7.1.107
   ATP + 1,2-Diacyl-sn-glycerol ditetradec-7-enoyl ⇌ ADP + 1,2-ditetradec-7-enoyl-sn-glycerol 3-phosphate  (cytosol)
   Genes: SAUT_RS05305

2. CDP-diacylglycerol synthetase (n-C14:1), EC 2.7.7.41
   CTP + 1,2-ditetradec-7-enoyl-sn-glycerol 3-phosphate ⇌ PPi + H+ + CDP-1,2-ditetradec-7-enoylglycerol  (cytosol)
   Genes: SAUT_RS00490

3. Phosphatidylglycerol synthase (n-C14:1), EC 2.7.8.5
   Glycerol-3-phosphate + CDP-1,2-ditetradec-7-enoylglycerol ⇌ CMP + Phosphatidylglycerophosphate ditetradec-7-enoyl  (cytosol)
   Genes: SAUT_RS06765

4. phosphatidylglycerol phosphate phosphatase (n-C14:1), EC 3.1.3.27
   H2O + Phosphatidylglycerophosphate ditetradec-7-enoyl → Phosphate + H+ + Phosphatidylglycerol ditetradec-7-enoyl  (cytosol)
   Genes: SAUT_RS07730

5. Phospholipase A2 (phosphatidylglycerol, n-C14:1) (periplasm), EC 3.1.1.4
   H2O + Phosphatidylglycerol ditetradec-7-enoyl → H+ + tetradecenoate + 1-Acyl-sn-glycero-3-phosphoglycerol tetradec-7-enoyl  (cytosol)
   Genes: SAUT_RS07120

6. Phospholipase A1 (phosphatidylglycerol, n-C14:1) (periplasm), EC 3.1.1.32
   H2O + Phosphatidylglycerol ditetradec-7-enoyl → H+ + tetradecenoate + 2-Acyl-sn-glycero-3-phosphoglycerol tetradec-7-enoyl  (cytosol)
   Genes: SAUT_RS07120

7. Phosphatidylserine syntase (n-C14:1), EC 2.7.8.8
   L-Serine + CDP-1,2-ditetradec-7-enoylglycerol → CMP + 2 H+ + phosphatidylserine ditetradec-7-enoyl  (cytosol)
   Genes: SAUT_RS05910 and SAUT_RS02615

8. Phosphatidylserine decarboxylase (n-C14:1), EC 4.1.1.65
   2 H+ + phosphatidylserine ditetradec-7-enoyl ⇌ CO2 + phosphatidylethanolamine ditetradec-7-enoyl  (cytosol)
   Genes: SAUT_RS06345

9. Phospholipase A2 (phosphatidylethanolamine, n-C14:1) (periplasm), EC 3.1.1.4
   H2O + phosphatidylethanolamine ditetradec-7-enoyl → H+ + tetradecenoate + 1-Acyl-sn-glycero-3-phosphoethanolamine tetradec-7-enoyl  (cytosol)
   Genes: SAUT_RS07120

10. Phospholipase A1 (phosphatidylethanolamine, n-C14:1) (periplasm), EC 3.1.1.32
   H2O + phosphatidylethanolamine ditetradec-7-enoyl → H+ + tetradecenoate + 2-Acyl-sn-glycero-3-phosphoethanolamine tetradec-7-enoyl  (cytosol)
   Genes: SAUT_RS07120

11. Phospholipase A2 (phosphatidate, n-C14:1) (periplasm), EC 3.1.1.4
   H2O + 1,2-ditetradec-7-enoyl-sn-glycerol 3-phosphate → H+ + tetradecenoate + 1-tetradec-7-enoyl-sn-glycerol 3-phosphate  (cytosol)
   Genes: SAUT_RS07120

12. 1-tetradec-7-enoyl-sn-glycerol 3-phosphate O-acyltransferase (n-C14:1), EC 2.3.1.51
   H+ + Tetradecenoyl-ACP + 1-tetradec-7-enoyl-sn-glycerol 3-phosphate → ACP + 1,2-ditetradec-7-enoyl-sn-glycerol 3-phosphate  (cytosol)
   Genes: SAUT_RS08270

13. Phospholipase A1 (phosphatidate, n-C14:1) (periplasm), EC 3.1.1.32
   H2O + 1,2-ditetradec-7-enoyl-sn-glycerol 3-phosphate → H+ + tetradecenoate + 2-tetradec-7-enoyl-sn-glycerol 3-phosphate  (cytosol)
   Genes: SAUT_RS07120

14. sn-Glycerol-3-phosphate:NADP+ 2-oxidoreductase, EC 1.1.1.94
   NADP + Glycerol-3-phosphate ⇌ NADPH + H+ + Glycerone-phosphate  (cytosol)
   Genes: SAUT_RS07225

15. sn-Glycerol-3-phosphate:NAD+ 2-oxidoreductase, EC 1.1.1.8, 1.1.1.94
   NAD + Glycerol-3-phosphate ⇌ NADH + H+ + Glycerone-phosphate  (cytosol)
   Genes: SAUT_RS07225

16. glycerol-3-phosphate acyltransferase (C18:0), EC 2.3.1.15
   H+ + Glycerol-3-phosphate + Octadecanoyl-ACP → ACP + 1-octadecanoyl-sn-glycerol 3-phosphate  (cytosol)
   Genes: SAUT_RS03515 and SAUT_RS02580

17. 1-octadecanoyl-sn-glycerol 3-phosphate O-acyltransferase (n-C18:0), EC 2.3.1.51
   2 H+ + Octadecanoyl-ACP + 1-octadecanoyl-sn-glycerol 3-phosphate → ACP + 1,2-dioctadecanoyl-sn-glycerol 3-phosphate  (cytosol)
   Genes: SAUT_RS08270

18. Phospholipase A1 (phosphatidate, n-C18:0) (periplasm), EC 3.1.1.32
   H2O + 1,2-dioctadecanoyl-sn-glycerol 3-phosphate ⇌ H+ + ocdca + 2-octadecanoyl-sn-glycerol 3-phosphate  (cytosol)
   Genes: SAUT_RS07120

19. Phospholipase A1 (phosphatidylethanolamine, n-C18:0) (periplasm), EC 3.1.1.32
   H2O + phosphatidylethanolamine dioctadecanoyl ⇌ H+ + ocdca + 2-Acyl-sn-glycero-3-phosphoethanolamine (n-C18:0)  (cytosol)
   Genes: SAUT_RS07120

20. Phospholipase A2 (phosphatidylglycerol, n-C18:0) (periplasm), EC 3.1.1.4
   H2O + Phosphatidylglycerol dioctadecanoyl ⇌ H+ + ocdca + 1-Acyl-sn-glycero-3-phosphoglycerol octadecanoyl  (cytosol)
   Genes: SAUT_RS07120

21. Phospholipase A2 (phosphatidylethanolamine, n-C18:0) (periplasm), EC 3.1.1.4
   H2O + phosphatidylethanolamine dioctadecanoyl ⇌ 3 H+ + ocdca + L-2-Lysophosphatidylethanolamine  (cytosol)
   Genes: SAUT_RS07120

22. Phospholipase A1 (phosphatidylglycerol, n-C18:0) (periplasm), EC 3.1.1.32
   H2O + Phosphatidylglycerol dioctadecanoyl ⇌ H+ + ocdca + 2-Acyl-sn-glycero-3-phosphoglycerol octadecanoyl  (cytosol)
   Genes: SAUT_RS07120

23. Phospholipase A2 (phosphatidate, n-C18:0) (periplasm), EC 3.1.1.4
   H2O + 1,2-dioctadecanoyl-sn-glycerol 3-phosphate ⇌ 2 H+ + ocdca + 1-octadecanoyl-sn-glycerol 3-phosphate  (cytosol)
   Genes: SAUT_RS07120

24. Phospholipase A2 (phosphatidylethanolamine, n-C18:1) (periplasm), EC 3.1.1.4
   H2O + phosphatidylethanolamine dioctadec-11-enoyl ⇌ H+ + L-2-Lysophosphatidylethanolamine + octadecenoate  (cytosol)
   Genes: SAUT_RS07120

25. Phospholipase A1 (phosphatidylglycerol, n-C18:1) (periplasm), EC 3.1.1.32
   H2O + Phosphatidylglycerol dioctadec-11-enoyl ⇌ H+ + octadecenoate + 2-Acyl-sn-glycero-3-phosphoglycerol octadec-11-enoyl  (cytosol)
   Genes: SAUT_RS07120

26. Phospholipase A1 (phosphatidate, n-C18:1) (periplasm), EC 3.1.1.32
   H2O + 1,2-dioctadec-11-enoyl-sn-glycerol 3-phosphate ⇌ H+ + octadecenoate + 2-octadec-11-enoyl-sn-glycerol 3-phosphate  (cytosol)
   Genes: SAUT_RS07120

27. Phospholipase A2 (phosphatidylglycerol, n-C18:1) (periplasm), EC 3.1.1.4
   H2O + Phosphatidylglycerol dioctadec-11-enoyl ⇌ H+ + octadecenoate + 1-Acyl-sn-glycero-3-phosphoglycerol octadec-11-enoyl  (cytosol)
   Genes: SAUT_RS07120

28. Phospholipase A1 (phosphatidylethanolamine, n-C18:1) (periplasm), EC 3.1.1.32
   H2O + phosphatidylethanolamine dioctadec-11-enoyl ⇌ H+ + octadecenoate + 2-Acyl-sn-glycero-3-phosphoethanolamine octadec-11-enoyl  (cytosol)
   Genes: SAUT_RS07120

29. Phospholipase A2 (phosphatidate, n-C18:1) (periplasm), EC 3.1.1.4
   H2O + 1,2-dioctadec-11-enoyl-sn-glycerol 3-phosphate ⇌ H+ + octadecenoate + 1-octadec-11-enoyl-sn-glycerol 3-phosphate  (cytosol)
   Genes: SAUT_RS07120

30. 1-octadec-7-enoyl-sn-glycerol 3-phosphate O-acyltransferase (n-C18:1), EC 2.3.1.51
   H+ + Octadecenoyl-ACP + 1-octadec-11-enoyl-sn-glycerol 3-phosphate → ACP + 1,2-dioctadec-11-enoyl-sn-glycerol 3-phosphate  (cytosol)
   Genes: SAUT_RS08270

31. diacylglycerol kinase (n-C18:1), EC 2.7.1.107
   ATP + 1,2-Diacyl-sn-glycerol dioctadec-11-enoyl ⇌ ADP + 1,2-dioctadec-11-enoyl-sn-glycerol 3-phosphate  (cytosol)
   Genes: SAUT_RS05305

32. CDP-diacylglycerol synthetase (n-C18:1), EC 2.7.7.41
   CTP + 1,2-dioctadec-11-enoyl-sn-glycerol 3-phosphate ⇌ PPi + H+ + CDP-1,2-dioctadec-11-enoylglycerol  (cytosol)
   Genes: SAUT_RS00490

33. Phosphatidylglycerol synthase (n-C18:1), EC 2.7.8.5
   Glycerol-3-phosphate + CDP-1,2-dioctadec-11-enoylglycerol ⇌ CMP + Phosphatidylglycerophosphate dioctadec-11-enoyl  (cytosol)
   Genes: SAUT_RS06765

34. phosphatidylglycerol phosphate phosphatase (n-C18:1), EC 3.1.3.27
   H2O + Phosphatidylglycerophosphate dioctadec-11-enoyl → Phosphate + H+ + Phosphatidylglycerol dioctadec-11-enoyl  (cytosol)
   Genes: SAUT_RS07730

35. Phosphatidylserine syntase (n-C18:1), EC 2.7.8.8
   L-Serine + CDP-1,2-dioctadec-11-enoylglycerol → CMP + 2 H+ + phosphatidylserine dioctadec-11-enoyl  (cytosol)
   Genes: SAUT_RS05910 and SAUT_RS02615

36. Phosphatidylserine decarboxylase (n-C18:1), EC 4.1.1.65
   2 H+ + phosphatidylserine dioctadec-11-enoyl ⇌ CO2 + phosphatidylethanolamine dioctadec-11-enoyl  (cytosol)
   Genes: SAUT_RS06345

37. CDP-diacylglycerol synthetase (n-C18:0), EC 2.7.7.41
   CTP + 1,2-dioctadecanoyl-sn-glycerol 3-phosphate ⇌ PPi + H+ + CDP-1,2-dioctadecanoylglycerol  (cytosol)
   Genes: SAUT_RS00490

38. Phosphatidylserine syntase (n-C18:0), EC 2.7.8.8
   L-Serine + CDP-1,2-dioctadecanoylglycerol → CMP + 2 H+ + phosphatidylserine dioctadecanoyl  (cytosol)
   Genes: SAUT_RS05910 and SAUT_RS02615

39. Phosphatidylserine decarboxylase (n-C18:0), EC 4.1.1.65
   2 H+ + phosphatidylserine dioctadecanoyl ⇌ CO2 + phosphatidylethanolamine dioctadecanoyl  (cytosol)
   Genes: SAUT_RS06345

40. Phosphatidylglycerol synthase (n-C18:0), EC 2.7.8.5
   Glycerol-3-phosphate + CDP-1,2-dioctadecanoylglycerol ⇌ CMP + Phosphatidylglycerophosphate dioctadecanoyl  (cytosol)
   Genes: SAUT_RS06765

41. phosphatidylglycerol phosphate phosphatase (n-C18:0), EC 3.1.3.27
   H2O + Phosphatidylglycerophosphate dioctadecanoyl → Phosphate + H+ + Phosphatidylglycerol dioctadecanoyl  (cytosol)
   Genes: SAUT_RS07730

42. diacylglycerol kinase (n-C18:0), EC 2.7.1.107
   ATP + 1,2-Diacyl-sn-glycerol dioctadecanoyl ⇌ ADP + 1,2-dioctadecanoyl-sn-glycerol 3-phosphate  (cytosol)
   Genes: SAUT_RS05305

43. diacylglycerol kinase (n-C16:0), EC 2.7.1.107
   ATP + 1,2-Diacyl-sn-glycerol dihexadecanoyl ⇌ ADP + 1,2-dihexadecanoyl-sn-glycerol 3-phosphate  (cytosol)
   Genes: SAUT_RS05305

44. Phospholipase A1 (phosphatidate, n-C16:0) (periplasm), EC 3.1.1.32
   H2O + 1,2-dihexadecanoyl-sn-glycerol 3-phosphate ⇌ H+ + Palmitate + 2-hexadecanoyl-sn-glycerol 3-phosphate  (cytosol)
   Genes: SAUT_RS07120

45. Phospholipase A2 (phosphatidylethanolamine, n-C16:0) (periplasm), EC 3.1.1.4
   H2O + phosphatidylethanolamine dihexadecanoyl ⇌ H+ + Palmitate + 1-Acyl-sn-glycero-3-phosphoethanolamine hexadecanoyl  (cytosol)
   Genes: SAUT_RS07120

46. Phospholipase A2 (phosphatidylglycerol, n-C16:0) (periplasm), EC 3.1.1.4
   H2O + Phosphatidylglycerol dihexadecanoyl ⇌ H+ + Palmitate + 1-Acyl-sn-glycero-3-phosphoglycerol hexadecanoyl  (cytosol)
   Genes: SAUT_RS07120

47. Phospholipase A1 (phosphatidylethanolamine, n-C16:0) (periplasm), EC 3.1.1.32
   H2O + phosphatidylethanolamine dihexadecanoyl ⇌ H+ + Palmitate + 2-Acyl-sn-glycero-3-phosphoethanolamine (n-C16:0)  (cytosol)
   Genes: SAUT_RS07120

48. Phospholipase A2 (phosphatidate, n-C16:0) (periplasm), EC 3.1.1.4
   H2O + 1,2-dihexadecanoyl-sn-glycerol 3-phosphate ⇌ H+ + Palmitate + 1-hexadecanoyl-sn-glycerol 3-phosphate  (cytosol)
   Genes: SAUT_RS07120

49. Phospholipase A1 (phosphatidylglycerol, n-C16:0) (periplasm), EC 3.1.1.32
   H2O + Phosphatidylglycerol dihexadecanoyl ⇌ H+ + Palmitate + 2-Acyl-sn-glycero-3-phosphoglycerol hexadecanoyl  (cytosol)
   Genes: SAUT_RS07120

50. 1-hexadecanoyl-sn-glycerol 3-phosphate O-acyltransferase (n-C16:0), EC 2.3.1.51
   H+ + Palmitoyl-ACP + 1-hexadecanoyl-sn-glycerol 3-phosphate → ACP + 1,2-dihexadecanoyl-sn-glycerol 3-phosphate  (cytosol)
   Genes: SAUT_RS08270

51. CDP-diacylglycerol synthetase (n-C16:0), EC 2.7.7.41
   CTP + 1,2-dihexadecanoyl-sn-glycerol 3-phosphate ⇌ PPi + H+ + CDP-1,2-dihexadecanoylglycerol  (cytosol)
   Genes: SAUT_RS00490

52. Phosphatidylglycerol synthase (n-C16:0), EC 2.7.8.5
   Glycerol-3-phosphate + CDP-1,2-dihexadecanoylglycerol ⇌ CMP + Phosphatidylglycerophosphate dihexadecanoyl  (cytosol)
   Genes: SAUT_RS06765

53. phosphatidylglycerol phosphate phosphatase (n-C16:0), EC 3.1.3.27
   H2O + Phosphatidylglycerophosphate dihexadecanoyl → Phosphate + H+ + Phosphatidylglycerol dihexadecanoyl  (cytosol)
   Genes: SAUT_RS07730

54. Phosphatidylserine syntase (n-C16:0), EC 2.7.8.8
   L-Serine + CDP-1,2-dihexadecanoylglycerol → CMP + 2 H+ + phosphatidylserine dihexadecanoyl  (cytosol)
   Genes: SAUT_RS05910 and SAUT_RS02615

55. Phosphatidylserine decarboxylase (n-C16:0), EC 4.1.1.65
   2 H+ + phosphatidylserine dihexadecanoyl ⇌ CO2 + phosphatidylethanolamine dihexadecanoyl  (cytosol)
   Genes: SAUT_RS06345

56. glycerol-3-phosphate acyltransferase (C12:0), EC 2.3.1.15
   Glycerol-3-phosphate + Dodecanoyl-ACP → ACP + 1-dodecanoyl-sn-glycerol 3-phosphate  (cytosol)
   Genes: SAUT_RS03515 and SAUT_RS02580

57. 1-tetradecanoyl-sn-glycerol 3-phosphate O-acyltransferase (n-C12:0), EC 2.3.1.51
   H+ + Dodecanoyl-ACP + 1-dodecanoyl-sn-glycerol 3-phosphate → ACP + 1,2-didodecanoyl-sn-glycerol 3-phosphate  (cytosol)
   Genes: SAUT_RS08270

58. CDP-diacylglycerol synthetase (n-C12:0), EC 2.7.7.41
   CTP + 1,2-didodecanoyl-sn-glycerol 3-phosphate ⇌ PPi + H+ + CDP-1,2-didodecanoylglycerol  (cytosol)
   Genes: SAUT_RS00490

59. Phosphatidylserine syntase (n-C12:0), EC 2.7.8.8
   L-Serine + CDP-1,2-didodecanoylglycerol → CMP + 2 H+ + phosphatidylserine didodecanoyl  (cytosol)
   Genes: SAUT_RS05910 and SAUT_RS02615

60. Phosphatidylserine decarboxylase (n-C12:0), EC 4.1.1.65
   2 H+ + phosphatidylserine didodecanoyl ⇌ CO2 + phosphatidylethanolamine didodecanoyl  (cytosol)
   Genes: SAUT_RS06345

61. Phospholipase A1 (phosphatidylethanolamine, n-C12:0) (periplasm), EC 3.1.1.32
   H2O + phosphatidylethanolamine didodecanoyl ⇌ H+ + ddca + 2-Acyl-sn-glycero-3-phosphoethanolamine dodecanoyl  (cytosol)
   Genes: SAUT_RS07120

62. Phospholipase A2 (phosphatidylglycerol, n-C12:0) (periplasm), EC 3.1.1.4
   H2O + Phosphatidylglycerol didodecanoyl ⇌ H+ + ddca + 1-Acyl-sn-glycero-3-phosphoglycerol dodecanoyl  (cytosol)
   Genes: SAUT_RS07120

63. Phospholipase A1 (phosphatidate, n-C12:0) (periplasm), EC 3.1.1.32
   H2O + 1,2-didodecanoyl-sn-glycerol 3-phosphate ⇌ H+ + ddca + 2-dodecanoyl-sn-glycerol 3-phosphate  (cytosol)
   Genes: SAUT_RS07120

64. Phospholipase A2 (phosphatidate, n-C12:0) (periplasm), EC 3.1.1.4
   H2O + 1,2-didodecanoyl-sn-glycerol 3-phosphate ⇌ 2 H+ + ddca + 1-dodecanoyl-sn-glycerol 3-phosphate  (cytosol)
   Genes: SAUT_RS07120

65. Phospholipase A2 (phosphatidylethanolamine, n-C12:0) (periplasm), EC 3.1.1.4
   H2O + phosphatidylethanolamine didodecanoyl ⇌ H+ + ddca + 1-Acyl-sn-glycero-3-phosphoethanolamine dodecanoyl  (cytosol)
   Genes: SAUT_RS07120

66. Phospholipase A1 (phosphatidylglycerol, n-C12:0) (periplasm), EC 3.1.1.32
   H2O + Phosphatidylglycerol didodecanoyl ⇌ H+ + ddca + 2-Acyl-sn-glycero-3-phosphoglycerol dodecanoyl  (cytosol)
   Genes: SAUT_RS07120

67. Phosphatidylglycerol synthase (n-C12:0), EC 2.7.8.5
   Glycerol-3-phosphate + CDP-1,2-didodecanoylglycerol ⇌ CMP + Phosphatidylglycerophosphate didodecanoyl  (cytosol)
   Genes: SAUT_RS06765

68. phosphatidylglycerol phosphate phosphatase (n-C14:0), EC 3.1.3.27
   H2O + Phosphatidylglycerophosphate didodecanoyl → Phosphate + H+ + Phosphatidylglycerol didodecanoyl  (cytosol)
   Genes: SAUT_RS07730

69. diacylglycerol kinase (n-C12:0), EC 2.7.1.107
   ATP + 1,2-Diacyl-sn-glycerol didodecanoyl ⇌ ADP + 1,2-didodecanoyl-sn-glycerol 3-phosphate  (cytosol)
   Genes: SAUT_RS05305

70. glycerol-3-phosphate acyltransferase (C14:0), EC 2.3.1.15
   Glycerol-3-phosphate + Myristoyl-ACP → ACP + 1-tetradecanoyl-sn-glycerol 3-phosphate  (cytosol)
   Genes: SAUT_RS03515 and SAUT_RS02580

71. 1-tetradecanoyl-sn-glycerol 3-phosphate O-acyltransferase (n-C14:0), EC 2.3.1.51
   H+ + Myristoyl-ACP + 1-tetradecanoyl-sn-glycerol 3-phosphate → ACP + 1,2-ditetradecanoyl-sn-glycerol 3-phosphate  (cytosol)
   Genes: SAUT_RS08270

72. Phospholipase A1 (phosphatidate, n-C14:0) (periplasm), EC 3.1.1.32
   H2O + 1,2-ditetradecanoyl-sn-glycerol 3-phosphate ⇌ H+ + Myristic acid + 2-tetradecanoyl-sn-glycerol 3-phosphate  (cytosol)
   Genes: SAUT_RS07120

73. Phospholipase A2 (phosphatidylglycerol, n-C14:0) (periplasm), EC 3.1.1.4
   H2O + Phosphatidylglycerol ditetradecanoyl ⇌ H+ + Myristic acid + 1-Acyl-sn-glycero-3-phosphoglycerol tetradecanoyl  (cytosol)
   Genes: SAUT_RS07120

74. Phospholipase A1 (phosphatidylglycerol, n-C14:0) (periplasm), EC 3.1.1.32
   H2O + Phosphatidylglycerol ditetradecanoyl ⇌ H+ + Myristic acid + 2-Acyl-sn-glycero-3-phosphoglycerol tetradecanoyl  (cytosol)
   Genes: SAUT_RS07120

75. Phospholipase A2 (phosphatidylethanolamine, n-C14:0) (periplasm), EC 3.1.1.4
   H2O + phosphatidylethanolamine ditetradecanoyl ⇌ H+ + Myristic acid + 1-Acyl-sn-glycero-3-phosphoethanolamine tetradecanoyl  (cytosol)
   Genes: SAUT_RS07120

76. Phospholipase A1 (phosphatidylethanolamine, n-C14:0) (periplasm), EC 3.1.1.32
   H2O + phosphatidylethanolamine ditetradecanoyl ⇌ H+ + Myristic acid + 2-Acyl-sn-glycero-3-phosphoethanolamine tetradecanoyl  (cytosol)
   Genes: SAUT_RS07120

77. Phospholipase A2 (phosphatidate, n-C14:0) (periplasm), EC 3.1.1.4
   H2O + 1,2-ditetradecanoyl-sn-glycerol 3-phosphate ⇌ 2 H+ + Myristic acid + 1-tetradecanoyl-sn-glycerol 3-phosphate  (cytosol)
   Genes: SAUT_RS07120

78. CDP-diacylglycerol synthetase (n-C14:0), EC 2.7.7.41
   CTP + 1,2-ditetradecanoyl-sn-glycerol 3-phosphate ⇌ PPi + H+ + CDP-1,2-ditetradecanoylglycerol  (cytosol)
   Genes: SAUT_RS00490

79. Phosphatidylserine syntase (n-C14:0), EC 2.7.8.8
   L-Serine + CDP-1,2-ditetradecanoylglycerol → CMP + 2 H+ + phosphatidylserine ditetradecanoyl  (cytosol)
   Genes: SAUT_RS05910 and SAUT_RS02615

80. Phosphatidylserine decarboxylase (n-C14:0), EC 4.1.1.65
   2 H+ + phosphatidylserine ditetradecanoyl ⇌ CO2 + phosphatidylethanolamine ditetradecanoyl  (cytosol)
   Genes: SAUT_RS06345

81. Phosphatidylglycerol synthase (n-C14:0), EC 2.7.8.5
   Glycerol-3-phosphate + CDP-1,2-ditetradecanoylglycerol ⇌ CMP + Phosphatidylglycerophosphate ditetradecanoyl  (cytosol)
   Genes: SAUT_RS06765

82. phosphatidylglycerol phosphate phosphatase (n-C14:0), EC 3.1.3.27
   H2O + Phosphatidylglycerophosphate ditetradecanoyl → Phosphate + H+ + Phosphatidylglycerol ditetradecanoyl  (cytosol)
   Genes: SAUT_RS07730

83. diacylglycerol kinase (n-C14:0), EC 2.7.1.107
   ATP + 1,2-Diacyl-sn-glycerol ditetradecanoyl ⇌ ADP + 1,2-ditetradecanoyl-sn-glycerol 3-phosphate  (cytosol)
   Genes: SAUT_RS05305

84. glycerol-3-phosphate acyltransferase (C18:1), EC 2.3.1.15
   2 H+ + Glycerol-3-phosphate + Octadecenoyl-ACP → ACP + 1-octadec-11-enoyl-sn-glycerol 3-phosphate  (cytosol)
   Genes: SAUT_RS03515 and SAUT_RS02580

85. CTP:sn-glycerol-3-phosphate cytidylyltransferase, EC 2.7.7.39
   CTP + Glycerol-3-phosphate ⇌ PPi + CDPglycerol  (cytosol)
   Genes: SAUT_RS05915

86. glycerol-3-phosphate acyltransferase (C14:1), EC 2.3.1.15
   2 H+ + Glycerol-3-phosphate + Tetradecenoyl-ACP → ACP + 1-tetradec-7-enoyl-sn-glycerol 3-phosphate  (cytosol)
   Genes: SAUT_RS03515 and SAUT_RS02580

87. glycerol-3-phosphate acyltransferase (C16:1), EC 2.3.1.15
   2 H+ + Glycerol-3-phosphate + Hexadecenoyl-ACP → ACP + 1-hexadec-9-enoyl-sn-glycerol 3-phosphate  (cytosol)
   Genes: SAUT_RS03515 and SAUT_RS02580

88. 1-hexadec-7-enoyl-sn-glycerol 3-phosphate O-acyltransferase (n-C16:1), EC 2.3.1.51
   H+ + Hexadecenoyl-ACP + 1-hexadec-9-enoyl-sn-glycerol 3-phosphate → ACP + 1,2-dihexadec-9-enoyl-sn-glycerol 3-phosphate  (cytosol)
   Genes: SAUT_RS08270

89. CDP-diacylglycerol synthetase (n-C16:1), EC 2.7.7.41
   CTP + 1,2-dihexadec-9-enoyl-sn-glycerol 3-phosphate ⇌ PPi + H+ + CDP-1,2-dihexadec-9-enoylglycerol  (cytosol)
   Genes: SAUT_RS00490

90. Phosphatidylserine syntase (n-C16:1), EC 2.7.8.8
   L-Serine + CDP-1,2-dihexadec-9-enoylglycerol → CMP + 2 H+ + phosphatidylserine dihexadec-9-enoyl  (cytosol)
   Genes: SAUT_RS05910 and SAUT_RS02615

91. Phosphatidylserine decarboxylase (n-C16:1), EC 4.1.1.65
   2 H+ + phosphatidylserine dihexadec-9-enoyl ⇌ CO2 + phosphatidylethanolamine dihexadec-9enoyl  (cytosol)
   Genes: SAUT_RS06345

92. Phospholipase A1 (phosphatidylethanolamine, n-C16:1) (periplasm), EC 3.1.1.32
   H2O + phosphatidylethanolamine dihexadec-9enoyl ⇌ H+ + hexadecenoate + 2-Acyl-sn-glycero-3-phosphoethanolamine hexadec-9-enoyl  (cytosol)
   Genes: SAUT_RS07120

93. Phospholipase A1 (phosphatidylglycerol, n-C16:1) (periplasm), EC 3.1.1.32
   H2O + Phosphatidylglycerol dihexadec-9-enoyl ⇌ H+ + hexadecenoate + 2-Acyl-sn-glycero-3-phosphoglycerol hexadec-9-enoyl  (cytosol)
   Genes: SAUT_RS07120

94. Phospholipase A2 (phosphatidylethanolamine, n-C16:1) (periplasm), EC 3.1.1.4
   H2O + phosphatidylethanolamine dihexadec-9enoyl ⇌ H+ + hexadecenoate + 1-Acyl-sn-glycero-3-phosphoethanolamine hexadec-9-enoyl  (cytosol)
   Genes: SAUT_RS07120

95. Phospholipase A2 (phosphatidylglycerol, n-C16:1) (periplasm), EC 3.1.1.4
   H2O + Phosphatidylglycerol dihexadec-9-enoyl ⇌ H+ + hexadecenoate + 1-Acyl-sn-glycero-3-phosphoglycerol hexadec-9-enoyl  (cytosol)
   Genes: SAUT_RS07120

96. Phospholipase A2 (phosphatidate, n-C16:1) (periplasm), EC 3.1.1.4
   H2O + 1,2-dihexadec-9-enoyl-sn-glycerol 3-phosphate ⇌ H+ + hexadecenoate + 1-hexadec-9-enoyl-sn-glycerol 3-phosphate  (cytosol)
   Genes: SAUT_RS07120

97. Phospholipase A1 (phosphatidate, n-C16:1) (periplasm), EC 3.1.1.32
   H2O + 1,2-dihexadec-9-enoyl-sn-glycerol 3-phosphate ⇌ H+ + hexadecenoate + 2-hexadec-9-enoyl-sn-glycerol 3-phosphate  (cytosol)
   Genes: SAUT_RS07120

98. Phosphatidylglycerol synthase (n-C16:1), EC 2.7.8.5
   Glycerol-3-phosphate + CDP-1,2-dihexadec-9-enoylglycerol ⇌ CMP + Phosphatidylglycerophosphate dihexadec-9-enoyl  (cytosol)
   Genes: SAUT_RS06765

99. phosphatidylglycerol phosphate phosphatase (n-C16:1), EC 3.1.3.27
   H2O + Phosphatidylglycerophosphate dihexadec-9-enoyl → Phosphate + H+ + Phosphatidylglycerol dihexadec-9-enoyl  (cytosol)
   Genes: SAUT_RS07730

100. diacylglycerol kinase (n-C16:1), EC 2.7.1.107
   ATP + 1,2-Diacyl-sn-glycerol dihexadec-9-enoyl ⇌ ADP + 1,2-dihexadec-9-enoyl-sn-glycerol 3-phosphate  (cytosol)
   Genes: SAUT_RS05305

101. glycerol-3-phosphate acyltransferase (C16:0), EC 2.3.1.15
   2 H+ + Glycerol-3-phosphate + Palmitoyl-ACP → ACP + 1-hexadecanoyl-sn-glycerol 3-phosphate  (cytosol)
   Genes: SAUT_RS03515 and SAUT_RS02580

Genes: SAUT_RS07120, SAUT_RS08270, SAUT_RS05305, SAUT_RS00490, SAUT_RS05910, SAUT_RS02615, SAUT_RS06345, SAUT_RS07730, SAUT_RS07225, SAUT_RS03515, SAUT_RS02580, SAUT_RS06765, SAUT_RS05915

Subsystem: Glycerophospholipid metabolism